Pathway: Bacterial secretion system - Methanosarcina barkeri Wiesmoor
KEGG pathway mbw03070
Organism: Methanosarcina barkeri Wiesmoor (Prokaryotes > Archaea > Methanobacteriota > Methanosarcina)
Projected from a reference pathway through KEGG orthologs, so not all of it need apply to this organism.
Class: Environmental Information Processing > Membrane transport

[Genes]
* MSBRW_0151: Protein-export membrane protein SecD [K03072]
* MSBRW_0150: Protein-export membrane protein SecF [K03074]
* MSBRW_0909: Preprotein translocase secY subunit [K03076]
* MSBRW_0542: Signal recognition particle 54 kDa protein [K03110]
* MSBRW_0080: Signal recognition particle, subunit Ffh SRP54 [K03106; EC 3.6.5.4]
* MSBRW_2179: Twin-arginine translocation protein TatA [K03116]
* MSBRW_2180: Twin-arginine translocation protein TatA [K03116]
* MSBRW_2181: Twin-arginine translocation protein TatC [K03118]
* MSBRW_2182: Twin-arginine translocation protein TatC [K03118]
